R_gnavus (DriesClose/Validation-PaRMMoSaHN): histamine degradation
Organism: an organism or community that the file does not name
26 reactions and 2 genes.

- H2O + NADP + 2,5-Dioxopentanoate <-> 2 H+ + 2-Oxoglutarate + NADPH in the cytosol. 2,5-dioxopentanoate:NADP+ 5-oxidoreductase (EC 1.2.1.3, 1.1.1.70), encoded by BPNJPA_14555.
- H2O + NAD + Acetaldehyde -> 2 H+ + NADH + Acetate in the cytosol. Acetaldehyde:NAD+ oxidoreductase (EC 1.2.1.3, 1.1.1.70), encoded by BPNJPA_14555.
- 2 H+ + NADH + beta-Alanine <-> H2O + NAD + 3-Aminopropanal in the cytosol. 3-aminopropanal:NAD+ oxidoreductase (EC 1.2.1.3, 1.1.1.70), encoded by BPNJPA_14555.
- H2O + NAD + D-Glyceraldehyde -> 2 H+ + NADH + Glycerate in the cytosol. D-Glyceraldehyde:NAD+ oxidoreductase (EC 1.2.1.3, 1.1.1.70), encoded by BPNJPA_14555.
- H2O + NADP + 4-Aminobutanal -> 2 H+ + NADPH + GABA in the cytosol. 4-Aminobutyraldehyde:NAD+ oxidoreductase (EC 1.2.1.3, 1.1.1.70), encoded by BPNJPA_14555.
- H2O + O2 + Tryptamine -> H2O2 + NH3 + Indoleacetaldehyde in the cytosol. Tryptamine:oxygen oxidoreductase(deaminating)(flavin-containing) (EC 1.4.3.4, 1.4.3.9), encoded by BPNJPA_01110.
- H2O + NAD + Indoleacetaldehyde <-> 2 H+ + NADH + Indoleacetate in the cytosol. Indole-3-acetaldehyde:NAD+ oxidoreductase (EC 1.2.1.3, 1.1.1.70), encoded by BPNJPA_14555.
- H2O + NAD + 4-Aminobutanal -> 2 H+ + NADH + GABA in the cytosol. 4-aminobutanal:NAD+ 1-oxidoreductase (EC 1.2.1.3, 1.1.1.70), encoded by BPNJPA_14555.
- H2O + NAD + 2-Propyn-1-al <-> 2 H+ + NADH + Propynoate in the cytosol. 2-Propyn-1-al:NAD+ oxidoreductase (EC 1.2.1.3, 1.1.1.70), encoded by BPNJPA_14555.
- 2 H2O + NAD + Glucurone -> 3 H+ + NADH + D-Glucarate in the cytosol. D-Glucuronolactone:NAD+ oxidoreductase (EC 1.2.1.3, 1.1.1.70), encoded by BPNJPA_14555.
- H2O + NAD + 4-Trimethylammoniobutanal <-> 2 H+ + NADH + gamma-butyrobetaine in the cytosol. 4-Trimethylammoniobutanal:NAD+ 1-oxidoreductase (EC 1.2.1.3, 1.1.1.70), encoded by BPNJPA_14555.
- H2O + NAD + Protocatechuatealdehyde <-> 2 H+ + NADH + Homoprotocatechuate in the cytosol. 3,4-Dihydroxyphenylacetaldehyde:NAD+ oxidoreductase (EC 1.2.1.3, 1.1.1.70), encoded by BPNJPA_14555.
- H2O + NAD + 3-Oxo-2-methylpropanoate <-> 2 H+ + NADH + Methylmalonate in the cytosol. (S)-Methylmalonate semialdehyde:NAD+ oxidoreductase (EC 1.2.1.3, 1.1.1.70), encoded by BPNJPA_14555.
- H2O + NAD + Imidazole acetaldehyde <-> 2 H+ + NADH + 4-Imidazoleacetate in the cytosol. Imidazole acetaldehyde:NAD+ oxidoreductase (EC 1.2.1.3, 1.1.1.70), encoded by BPNJPA_14555.
- H2O + NAD + 3alpha,7alpha-Dihydroxy-5beta-cholestan-26-al <-> 2 H+ + NADH + 3alpha,7alpha-Dihydroxy-5beta-cholestanate in the cytosol. 3alpha,7alpha-Dihydroxy-5beta-cholestan-26-al:NAD+ oxidoreductase (EC 1.2.1.3, 1.1.1.70), encoded by BPNJPA_14555.
- H2O + NAD + 3,4-Dihydroxymandelaldehyde <-> 2 H+ + NADH + Dihydroxymandelic acid in the cytosol. 3,4-Dihydroxymandelaldehyde:NAD+ oxidoreductase (EC 1.2.1.3, 1.1.1.70), encoded by BPNJPA_14555.
- H2O + NAD + 3-Methoxy-4-hydroxyphenylglycolaldehyde <-> 2 H+ + NADH + Vanillylmandelic acid in the cytosol. 3-Methoxy-4-hydroxyphenylglycolaldehyde:NAD+ oxidoreductase (EC 1.2.1.3, 1.1.1.70), encoded by BPNJPA_14555.
- H2O + NAD + 5-Hydroxyindoleacetaldehyde <-> 2 H+ + NADH + 5-Hydroxyindoleacetate in the cytosol. 5-Hydroxyindoleacetaldehyde:NAD+ oxidoreductase (EC 1.2.1.3, 1.1.1.70), encoded by BPNJPA_14555.
- H2O + NAD + N4-Acetylaminobutanal <-> 2 H+ + NADH + 4-Acetamidobutanoate in the cytosol. N4-Acetylaminobutanal:NAD+ oxidoreductase (EC 1.2.1.3, 1.1.1.70), encoded by BPNJPA_14555.
- H2O + NAD + 2-Chloroethanal <-> 2 H+ + NADH + Chloroacetic acid in the cytosol. Chloroacetaldehyde:NAD+ oxidoreductase (EC 1.2.1.3, 1.1.1.70), encoded by BPNJPA_14555.
- H2O + NAD + Perillaldehyde <-> 2 H+ + NADH + Perillic acid in the cytosol. Aldehyde:NAD+ oxidoreductase (EC 1.2.1.3, 1.1.1.70), encoded by BPNJPA_14555.
- H2O + NAD + octanal <-> 2 H+ + NADH + octanoate in the cytosol. 1-octanal dehydrogenase (NAD+) (EC 1.2.1.3, 1.1.1.70), encoded by BPNJPA_14555.
- H2O + NAD + 1-Octanal <-> 2 H+ + NADH + octanoate in the cytosol. fatty aldehyde dehydrogenase (EC 1.2.1.3, 1.1.1.70), encoded by BPNJPA_14555.
- H2O + NADP + Acetaldehyde -> 2 H+ + NADPH + Acetate in the cytosol. aldehyde dehydrogenase, putative / antiquitin, putative (EC 1.2.1.3, 1.1.1.70), encoded by BPNJPA_14555.
- H2O + NAD + 3-Butyn-1-al <-> 2 H+ + NADH + 3-Butynoate in the cytosol. 3-Butyn-1-al:NAD+ oxidoreductase (EC 1.2.1.3, 1.1.1.70), encoded by BPNJPA_14555.
- H2O + NAD + 2-Oxopropanal -> 2 H+ + Pyruvate + NADH in the cytosol. ALDEHYDE DEHYDROGENASE (EC 1.2.1.3, 1.1.1.70), encoded by BPNJPA_14555.

Genes: BPNJPA_14555, BPNJPA_01110